One subsystem of iJL208 with inactive CHTNDAe (jclachance/iJL208), a genome-scale metabolic model of an organism or community that the file does not name: 64 reactions and 43 genes.

1. Acetate transporter
   Acetate [cytosol] ⇌ Acetate [extracellular space]

2. Adenine transport in via proton symport
   Adenine [cytosol] + H+ [extracellular space] ⇌ Adenine [extracellular space] + H+ [cytosol]
   Genes: nox [Mfl653] or Mfl413 or Mfl658

3. L-arginine transport in via proton symport
   L-Arginine [extracellular space] + H+ [extracellular space] → L-Arginine [cytosol] + H+ [cytosol]
   Genes: Mfl605 or (Mfl183 and Mfl184)

4. L-ascorbate transport via PEP:Pyr PTS
   L-Ascorbate [extracellular space] + Phosphoenolpyruvate [cytosol] → L-ascorbate-6-phosphate [cytosol] + Pyruvate [cytosol]
   Genes: ulaA [Mfl643] and Mfl565

5. L-asparagine transport in via proton symport
   L-Asparagine [extracellular space] + H+ [extracellular space] → L-Asparagine [cytosol] + H+ [cytosol]
   Genes: Mfl605 or (Mfl183 and Mfl184)

6. Choline transport diffusion
   Choline [cytosol] ⇌ Choline [extracellular space]

7. CO2 transporter via diffusion
   CO2 [extracellular space] ⇌ CO2 [cytosol]

8. CoA transporter
   Coenzyme A [extracellular space] ⇌ Coenzyme A [cytosol]

9. Dipeptide transport via ABC system (ala-asp)
   L-alanyl-L-aspartate [extracellular space] + ATP [cytosol] + H2O [cytosol] → ADP [cytosol] + L-alanyl-L-aspartate [cytosol] + H+ [cytosol] + Phosphate [cytosol]
   Genes: Mfl094 and Mfl095 and Mfl096 and dppF [Mfl097] and Mfl098

10. Dipeptide transport via ABC system (gly-glu)
   ATP [cytosol] + glycyl-L-glutamic acid [extracellular space] + H2O [cytosol] → ADP [cytosol] + glycyl-L-glutamic acid [cytosol] + H+ [cytosol] + Phosphate [cytosol]
   Genes: Mfl094 and Mfl095 and Mfl096 and dppF [Mfl097] and Mfl098

11. Dipeptide transport via ABC system (gly-met)
   ATP [cytosol] + N-Glycyl-L-methionine [extracellular space] + H2O [cytosol] → ADP [cytosol] + N-Glycyl-L-methionine [cytosol] + H+ [cytosol] + Phosphate [cytosol]
   Genes: Mfl094 and Mfl095 and Mfl096 and dppF [Mfl097] and Mfl098

12. Dipeptide transport via ABC system (met-ala)
   ATP [cytosol] + H2O [cytosol] + met-L-ala-L [extracellular space] → ADP [cytosol] + H+ [cytosol] + met-L-ala-L [cytosol] + Phosphate [cytosol]
   Genes: Mfl094 and Mfl095 and Mfl096 and dppF [Mfl097] and Mfl098

13. Dipeptide transport via ABC system (gly-asp)
   ATP [cytosol] + N-glycyl-L-aspartic acid [extracellular space] + H2O [cytosol] → ADP [cytosol] + N-glycyl-L-aspartic acid [cytosol] + H+ [cytosol] + Phosphate [cytosol]
   Genes: Mfl094 and Mfl095 and Mfl096 and dppF [Mfl097] and Mfl098

14. Dipeptide transport via ABC system (gly-pro-L)
   ATP [cytosol] + L-Proline, 1-glycyl- [extracellular space] + H2O [cytosol] → ADP [cytosol] + L-Proline, 1-glycyl- [cytosol] + H+ [cytosol] + Phosphate [cytosol]
   Genes: Mfl094 and Mfl095 and Mfl096 and dppF [Mfl097] and Mfl098

15. Dipeptide transport via ABC system (cgly)
   ATP [cytosol] + Cys-Gly [extracellular space] + H2O [cytosol] → ADP [cytosol] + Cys-Gly [cytosol] + H+ [cytosol] + Phosphate [cytosol]
   Genes: Mfl094 and Mfl095 and Mfl096 and dppF [Mfl097] and Mfl098

16. Dipeptide transport via ABC system (ala-gln)
   ala-L-gln-L [extracellular space] + ATP [cytosol] + H2O [cytosol] → ADP [cytosol] + ala-L-gln-L [cytosol] + H+ [cytosol] + Phosphate [cytosol]
   Genes: Mfl094 and Mfl095 and Mfl096 and dppF [Mfl097] and Mfl098

17. Dipeptide transport via ABC system (ala-glu)
   ala-L-glu-L [extracellular space] + ATP [cytosol] + H2O [cytosol] → ADP [cytosol] + ala-L-glu-L [cytosol] + H+ [cytosol] + Phosphate [cytosol]
   Genes: Mfl094 and Mfl095 and Mfl096 and dppF [Mfl097] and Mfl098

18. Dipeptide transport via ABC system (ala-gly)
   L-alanylglycine [extracellular space] + ATP [cytosol] + H2O [cytosol] → L-alanylglycine [cytosol] + ADP [cytosol] + H+ [cytosol] + Phosphate [cytosol]
   Genes: Mfl094 and Mfl095 and Mfl096 and dppF [Mfl097] and Mfl098

19. Dipeptide transport via ABC system (ala-his)
   Alanylhistidine [extracellular space] + ATP [cytosol] + H2O [cytosol] → ADP [cytosol] + Alanylhistidine [cytosol] + H+ [cytosol] + Phosphate [cytosol]
   Genes: Mfl094 and Mfl095 and Mfl096 and dppF [Mfl097] and Mfl098

20. Dipeptide transport via ABC system (ala-leu)
   N-L-Alanyl-L-leucine [extracellular space] + ATP [cytosol] + H2O [cytosol] → ADP [cytosol] + N-L-Alanyl-L-leucine [cytosol] + H+ [cytosol] + Phosphate [cytosol]
   Genes: Mfl094 and Mfl095 and Mfl096 and dppF [Mfl097] and Mfl098

21. Dipeptide transport via ABC system (ala-thr)
   N-L-alanyl-L-threonine [extracellular space] + ATP [cytosol] + H2O [cytosol] → ADP [cytosol] + N-L-alanyl-L-threonine [cytosol] + H+ [cytosol] + Phosphate [cytosol]
   Genes: Mfl094 and Mfl095 and Mfl096 and dppF [Mfl097] and Mfl098

22. Dipeptide transport via ABC system (gly-asn)
   ATP [cytosol] + glycyl-L-asparagine [extracellular space] + H2O [cytosol] → ADP [cytosol] + glycyl-L-asparagine [cytosol] + H+ [cytosol] + Phosphate [cytosol]
   Genes: Mfl094 and Mfl095 and Mfl096 and dppF [Mfl097] and Mfl098

23. Dipeptide transport via ABC system (gly-gln)
   ATP [cytosol] + L-Glycylglutamine [extracellular space] + H2O [cytosol] → ADP [cytosol] + L-Glycylglutamine [cytosol] + H+ [cytosol] + Phosphate [cytosol]
   Genes: Mfl094 and Mfl095 and Mfl096 and dppF [Mfl097] and Mfl098

24. folate transport via proton simport
   Folate [extracellular space] + H+ [extracellular space] ⇌ Folate [cytosol] + H+ [cytosol]
   Genes: Mfl061 and Mfl086

25. Fructose transport via PEP:Pyr PTS (f6p generating)
   D-Fructose [extracellular space] + Phosphoenolpyruvate [cytosol] → D-Fructose 6-phosphate [cytosol] + Pyruvate [cytosol]
   Genes: fruA [Mfl181]

26. D-glucosamine transport via PEP:Pyr PTS
   D-Glucosamine [extracellular space] + Phosphoenolpyruvate [cytosol] → D-Glucosamine 6-phosphate [cytosol] + Pyruvate [cytosol]
   Genes: Mfl519 and Mfl565

27. D-glucose transport via PEP:Pyr PTS
   D-Glucose [extracellular space] + Phosphoenolpyruvate [cytosol] → D-Glucose 6-phosphate [cytosol] + Pyruvate [cytosol]
   Genes: (Mfl187 and Mfl565) or (ptsG_1 [Mfl214] and Mfl565)

28. Na+/glutamate symport
   L-Glutamate [extracellular space] + Sodium [extracellular space] → L-Glutamate [cytosol] + Sodium [cytosol]
   Genes: Mfl652

29. sn-Glycerol 3-phosphate transport via ABC system, EC 3.6.3.20
   ATP [cytosol] + Glycerol 3-phosphate [extracellular space] + H2O [cytosol] → ADP [cytosol] + Glycerol 3-phosphate [cytosol] + H+ [cytosol] + Phosphate [cytosol]
   Genes: ugpE [Mfl026] and Mfl023 and ugpC [Mfl024] and ugpA [Mfl025]

30. Guanine transport via proton symport
   Guanine [cytosol] + H+ [extracellular space] ⇌ Guanine [extracellular space] + H+ [cytosol]
   Genes: nox [Mfl653] or Mfl413 or Mfl658

31. H2O transport via diffusion
   H2O [extracellular space] ⇌ H2O [cytosol]

32. L-histidine transport in via proton symport
   H+ [extracellular space] + L-Histidine [extracellular space] → H+ [cytosol] + L-Histidine [cytosol]
   Genes: Mfl605 or (Mfl183 and Mfl184)

33. L-isoleucine transport in via proton symport
   H+ [extracellular space] + L-Isoleucine [extracellular space] → H+ [cytosol] + L-Isoleucine [cytosol]
   Genes: Mfl605 or (Mfl183 and Mfl184)

34. Myo-inositol transport
   H+ [extracellular space] + Myo-Inositol [extracellular space] ⇌ H+ [cytosol] + Myo-Inositol [cytosol]

35. L-lysine transport out via proton antiport
   H+ [extracellular space] + L-Lysine [cytosol] ⇌ H+ [cytosol] + L-Lysine [extracellular space]

36. L-lactate export via diffusion
   L-Lactate [cytosol] ⇌ L-Lactate [extracellular space]

37. Malate exchange, diffusion
   L-Malate [extracellular space] ⇌ L-Malate [cytosol]
   Genes: Mfl378

38. D-mannose transport via PEP:Pyr PTS
   D-mannose [extracellular space] + Phosphoenolpyruvate [cytosol] → D-Mannose 6-phosphate [cytosol] + Pyruvate [cytosol]
   Genes: ptsG_1 [Mfl214] and Mfl565

39. L-methionine transport via ABC system
   ATP [cytosol] + H2O [cytosol] + L-Methionine [extracellular space] ⇌ ADP [cytosol] + H+ [cytosol] + L-Methionine [cytosol] + Phosphate [cytosol]

40. Nicotinamide transport in via proton symport
   H+ [extracellular space] + Nicotinamide [extracellular space] ⇌ H+ [cytosol] + Nicotinamide [cytosol]
   Genes: nox [Mfl653] or Mfl413 or Mfl658

41. O2 transport by diffusion
   Oxygen [extracellular space] ⇌ O2 [cytosol]

42. Octadecanoate (n-C18:0) transport
   Octadecanoate (n-C18:0) [cytosol] ⇌ Octadecanoate (n-C18:0) [extracellular space]
   Genes: degV [Mfl590] and degV [Mfl591]

43. L-phenylalanine transport in/out via proton symport
   H+ [extracellular space] + L-Phenylalanine [extracellular space] ⇌ H+ [cytosol] + L-Phenylalanine [cytosol]

44. Phosphonate Transport abc
   ATP [cytosol] + H2O [cytosol] + Phosphonate [extracellular space] → ADP [cytosol] + H+ [cytosol] + Phosphate [cytosol] + Phosphonate [cytosol]
   Genes: P29 [Mfl572] and Mfl571 Closed in the default model.

45. L-proline transport in via proton symport
   H+ [extracellular space] + L-Proline [extracellular space] → H+ [cytosol] + L-Proline [cytosol]
   Genes: Mfl605 or (Mfl183 and Mfl184)

46. putrescine/ornithine antiporter
   Ornithine [cytosol] + Putrescine [extracellular space] ⇌ Ornithine [extracellular space] + Putrescine [cytosol]
   Genes: Mfl664

47. putrescine transport via ABC system, EC 3.6.3.31
   ATP [cytosol] + H2O [cytosol] + Putrescine [extracellular space] → ADP [cytosol] + H+ [cytosol] + Phosphate [cytosol] + Putrescine [cytosol]
   Genes: Mfl509 and potB [Mfl510] and Mfl511

48. riboflavin transport in via proton symport
   H+ [extracellular space] + Riboflavin [extracellular space] → H+ [cytosol] + Riboflavin [cytosol]
   Genes: Mfl576

49. D-ribose transport via ABC system, EC 3.6.3.17
   ATP [cytosol] + H2O [cytosol] + D-Ribose [extracellular space] → ADP [cytosol] + H+ [cytosol] + Phosphate [cytosol] + D-Ribose [cytosol]
   Genes: (rbsC [Mfl666] and Mfl667) and Mfl669 and Mfl668

50. L-serine transport in via proton symport
   H+ [extracellular space] + L-Serine [extracellular space] → H+ [cytosol] + L-Serine [cytosol]
   Genes: Mfl605 or (Mfl183 and Mfl184)

51. spermidine transport via ABC system, EC 3.6.3.31
   ATP [cytosol] + H2O [cytosol] + Spermidine [extracellular space] → ADP [cytosol] + H+ [cytosol] + Phosphate [cytosol] + Spermidine [cytosol]
   Genes: Mfl509 and potB [Mfl510] and Mfl511

52. sucrose transport via PEP:Pyr PTS
   Phosphoenolpyruvate [cytosol] + Sucrose [extracellular space] → Pyruvate [cytosol] + Sucrose 6-phosphate [cytosol]
   Genes: (Mfl516 and Mfl527) or (Mfl519 and Mfl565)

53. Thiamine transport via ABC system
   ATP [cytosol] + H2O [cytosol] + Thiamin [extracellular space] → ADP [cytosol] + H+ [cytosol] + Phosphate [cytosol] + Thiamin [cytosol]
   Genes: Mfl035

54. Thymidine transport via diffusion
   Thymidine [cytosol] ⇌ Thymidine [extracellular space]

55. trehalose transport via PEP:Pyr PTS, EC 2.7.1.69
   Phosphoenolpyruvate [cytosol] + Trehalose [extracellular space] → Pyruvate [cytosol] + alpha,alpha'-Trehalose 6-phosphate [cytosol]
   Genes: Mfl500 and Mfl431 and Mfl426 and Mfl519 and Mfl565

56. L-tryptophan transport in via proton symport
   H+ [extracellular space] + L-Tryptophan [extracellular space] → H+ [cytosol] + L-Tryptophan [cytosol]
   Genes: Mfl605 or (Mfl183 and Mfl184)

57. tyrosine peroxisomal transport via proton symport
   H+ [cytosol] + L-Tyrosine [cytosol] ⇌ H+ [extracellular space] + L-Tyrosine [extracellular space]
   Genes: Mfl605 or (Mfl183 and Mfl184)

58. Uracil transport in via proton symport
   H+ [extracellular space] + Uracil [extracellular space] ⇌ H+ [cytosol] + Uracil [cytosol]
   Genes: nox [Mfl653] or Mfl413 or Mfl658

59. L-valine transport in via proton symport
   H+ [extracellular space] + L-Valine [extracellular space] → H+ [cytosol] + L-Valine [cytosol]
   Genes: Mfl605 or (Mfl183 and Mfl184)

60. xanthine reversible transport
   Xanthine [extracellular space] ⇌ Xanthine [cytosol]
   Genes: Mfl413 or Mfl658

61. Acetaldehyde transport
   Acetaldehyde [extracellular space] ⇌ Acetaldehyde [cytosol]

62. Guanosine transport
   Guanosine [extracellular space] ⇌ Guanosine [cytosol]

63. Lipoate transport
   Lipoate [extracellular space] ⇌ Lipoate [cytosol]

64. 1-pyrroline-5-carboxylate transport
   1-Pyrroline-5-carboxylate [cytosol] ⇌ 1-pyrroline-5-carboxylate [extracellular space]

Genes: nox, Mfl413, Mfl658, Mfl605, Mfl183, Mfl184, ulaA, Mfl565, Mfl094, Mfl095, Mfl096, dppF, Mfl098, Mfl061, Mfl086, fruA, Mfl519, Mfl187, ptsG_1, Mfl652, ugpE, Mfl023, ugpC, ugpA, Mfl378, degV, P29, Mfl571, Mfl664, Mfl509, potB, Mfl511, Mfl576, rbsC, Mfl667, Mfl669, Mfl668, Mfl516, Mfl527, Mfl035, Mfl500, Mfl431, Mfl426

Subsystem: Transport